Cardiolipin Biosynthesis CL(11:0/15:0/17:0/i-18:0) (SMP0184372)

Organism: Homo sapiens
Category: Metabolite Pathway / Metabolic

Description:
Cardiolipin (CL) is an important component of the inner mitochondrial membrane where it constitutes about 20% of the total lipid composition. It is essential for the optimal function of numerous enzymes that are involved in mitochondrial energy metabolism (Wikipedia). Cardiolipin biosynthesis occurs mainly in the mitochondria, but there also exists an alternative synthesis route for CDP-diacylglycerol that takes place in the endoplasmic reticulum. This second route may supplement this pathway. All membrane-localized enzymes are coloured dark green in the image. First, dihydroxyacetone phosphate (or glycerone phosphate) from glycolysis is used by the cytosolic enzyme glycerol-3-phosphate dehydrogenase [NAD(+)] to synthesize sn-glycerol 3-phosphate. Second, the mitochondrial outer membrane enzyme glycerol-3-phosphate acyltransferase esterifies an acyl-group to the sn-1 position of sn-glycerol 3-phosphate to form 1-acyl-sn-glycerol 3-phosphate (lysophosphatidic acid or LPA). Third, the enzyme 1-acyl-sn-glycerol-3-phosphate acyltransferase converts LPA into phosphatidic acid (PA or 1,2-diacyl-sn-glycerol 3-phosphate) by esterifying an acyl-group to the sn-2 position of the glycerol backbone. PA is then transferred to the inner mitochondrial membrane to continue cardiolipin synthesis. Fourth, magnesium-dependent phosphatidate cytidylyltransferase catalyzes the conversion of PA into CDP-diacylglycerol. Fifth, CDP-diacylglycerol--glycerol-3-phosphate 3-phosphatidyltransferase synthesizes phosphatidylglycerophosphate (PGP). Sixth, phosphatidylglycerophosphatase and protein-tyrosine phosphatase dephosphorylates PGP to form phosphatidylglycerol (PG). Last, cardiolipin synthase catalyzes the synthesis of cardiolipin by transferring a phosphatidyl group from a second CDP-diacylglycerol to PG. It requires a divalent metal cation cofactor.

References:
PMID 16678169, PMID 21173190, PMID 22409430, PMID 16460752, PMID 24549054, PMID 7772607, PMID 14702039, PMID 17974005